AGORA2 Lactobacillus sakei subsp sakei 23K: Glycerophospholipid metabolism (part 1 of 2)
Organism: Lactobacillus sakei subsp sakei 23K
158 reactions and 18 genes.
Reactions are grouped by the subsystem they have in other AGORA2 strains.

1. 1,3-propanediol dehydrogenase, reversible, EC 1.1.1.202
   3-Hydroxypropanal + proton + Nicotinamide adenine dinucleotide - reduced <-> Propane-1,3-diol + Nicotinamide adenine dinucleotide  (cytoplasm)
   Genes: 314315.21.peg.117

2. 14-methyl-hexa-decanoyl-ACP[acyl-carrier-protein] transferase, EC 2.3.1.180
   14-methyl-hexa-decanoyl-ACP + Coenzyme A <-> acyl carrier protein + fa12coa,Anteiso-C17:0 CoA Anteisoheptadecanoyl-CoA  (cytoplasm)
   Genes: 314315.21.peg.796

3. 2-methylbutanoyl-CoA[acyl-carrier-protein] transferase, EC 2.3.1.180
   2-methylbutanoyl-CoA(4-) + acyl carrier protein <-> 2-methylbutanoyl-ACP,2-methylbutyryl-ACP + Coenzyme A  (cytoplasm)
   Genes: 314315.21.peg.796

4. 12-methyl-tetra-decanoyl-ACP[acyl-carrier-protein] transferase, EC 2.3.1.180
   12-methyl-tetra-decanoyl-ACP + Coenzyme A <-> acyl carrier protein + fa4coa,Anteiso-C15:0 CoA Anteisopentadecanoyl-CoA  (cytoplasm)
   Genes: 314315.21.peg.796

5. 2-methylpropionyl-CoA[acyl-carrier-protein] transferase, EC 2.3.1.180
   acyl carrier protein + isobutyryl-CoA(4-) <-> 2-methylpropionyl-ACP,isobutyryl-ACP + Coenzyme A  (cytoplasm)
   Genes: 314315.21.peg.796

6. 14-methyl-pentadecanoyl-ACP[acyl-carrier-protein] transferase, EC 2.3.1.180
   14-methyl-pentadecanoyl-ACP + Coenzyme A <-> acyl carrier protein + fa6coa,Iso-C16:0 CoA Isohexadecanoyl-CoA  (cytoplasm)
   Genes: 314315.21.peg.796

7. 15-methyl-hexa-decanoyl-ACP[acyl-carrier-protein] transferase, EC 2.3.1.180
   15-methyl-hexa-decanoyl-ACP + Coenzyme A <-> acyl carrier protein + fa11coa, Iso-C17:0 CoA Isoheptadecanoyl-CoA  (cytoplasm)
   Genes: 314315.21.peg.796

8. 13-methyl-tetra-decanoyl-ACP[acyl-carrier-protein] transferase, EC 2.3.1.180
   13-methyl-tetra-decanoyl-ACP + Coenzyme A <-> acyl carrier protein + fa3coa,Iso-C15:0 CoA Isopentadecanoyl-CoA  (cytoplasm)
   Genes: 314315.21.peg.796

9. 12-methyl-tridecanoyl-ACP[acyl-carrier-protein] transferase, EC 2.3.1.180
   12-methyl-tridecanoyl-ACP + Coenzyme A <-> acyl carrier protein + fa1coa,Iso-C14:0 CoA Isotetradecanoyl-CoA  (cytoplasm)
   Genes: 314315.21.peg.796

10. 3-methylbutanoyl-CoA[acyl-carrier-protein] transferase, EC 2.3.1.180
   acyl carrier protein + Isovaleryl-CoA <-> 3-methylbutanoyl-ACP,isovaleryl-ACP + Coenzyme A  (cytoplasm)
   Genes: 314315.21.peg.796

11. hexadecanoyl-ACP[acyl-carrier-protein] transferase, EC 2.3.1.180
   Coenzyme A + Palmitoyl-ACP (n-C16:0ACP) <-> acyl carrier protein + Palmitoyl-CoA (n-C16:0CoA)  (cytoplasm)
   Genes: 314315.21.peg.796

12. stearyl-ACP[acyl-carrier-protein] transferase, EC 2.3.1.180
   Coenzyme A + Octadecanoyl-ACP (n-C18:0ACP) <-> acyl carrier protein + Stearoyl-CoA (n-C18:0CoA)  (cytoplasm)
   Genes: 314315.21.peg.796

13. tetradecanoyl-ACP[acyl-carrier-protein] transferase, EC 2.3.1.180
   Coenzyme A + Myristoyl-ACP (n-C14:0ACP) <-> acyl carrier protein + Tetradecanoyl-CoA (n-C14:0CoA)  (cytoplasm)
   Genes: 314315.21.peg.796

14. myristoyl-1-acylglycerol-3-phosphate O-acyltransferase, EC 2.3.1.51
   1-tetradecanoyl-sn-glycerol 3-phosphate + Tetradecanoyl-CoA (n-C14:0CoA) -> Coenzyme A + 1,2-ditetradecanoyl-sn-glycerol 3-phosphate  (cytoplasm)
   Genes: 314315.21.peg.1240

15. CDP-diacylglycerol synthetase (n-C14:0), EC 2.7.7.41
   CTP + proton + 1,2-ditetradecanoyl-sn-glycerol 3-phosphate -> CDP-1,2-ditetradecanoylglycerol + Diphosphate  (cytoplasm)
   Genes: 314315.21.peg.1231

16. Phosphatidylglycerol synthase (n-C14:0), EC 2.7.8.5
   CDP-1,2-ditetradecanoylglycerol + Glycerol 3-phosphate -> CMP + proton + Phosphatidylglycerophosphate (ditetradecanoyl, n-C14:0)  (cytoplasm)
   Genes: 314315.21.peg.478

17. stearoyl-1-acylglycerol-3-phosphate O-acyltransferase, EC 2.3.1.51
   1-octadecanoyl-sn-glycerol 3-phosphate + Stearoyl-CoA (n-C18:0CoA) -> Coenzyme A + 1,2-dioctadecanoyl-sn-glycerol 3-phosphate  (cytoplasm)
   Genes: 314315.21.peg.1240

18. cardiolipin hydrolase periplasm n C18 0
   proton + 1,2-dioctadecanoyl-sn-glycerol 3-phosphate + Phosphatidylglycerol (dioctadecanoyl, n-C18:0) -> cardiolipin (tetraoctadecanoyl, n-C18:0) + Water  (cytoplasm)

19. stearoyl-cardiolipin synthase, EC 2.7.8.-
   2 Phosphatidylglycerol (dioctadecanoyl, n-C18:0) <-> cardiolipin (tetraoctadecanoyl, n-C18:0) + Glycerol  (cytoplasm)
   Genes: 314315.21.peg.838 or 314315.21.peg.918

20. myristoyl-cardiolipin synthase, EC 2.7.8.-
   2 Phosphatidylglycerol (ditetradecanoyl, n-C14:0) <-> cardiolipin (tetratetradecanoyl, n-C14:0) + Glycerol  (cytoplasm)
   Genes: 314315.21.peg.838 or 314315.21.peg.918

21. palmitoyl-cardiolipin synthase, EC 2.7.8.-
   2 Phosphatidylglycerol (dihexadecanoyl, n-C16:0) <-> cardiolipin (tetrahexadecanoyl, n-C16:0) + Glycerol  (cytoplasm)
   Genes: 314315.21.peg.838 or 314315.21.peg.918

22. anteisopentadecanoyl-cardiolipin synthase, EC 2.7.8.-
   2 Phosphatidylglycerol (12-methyl-tetradecanoyl, anteiso-C15) <-> cardiolipin (12-methyl-tetradecanoyl, anteiso-C15) + Glycerol  (cytoplasm)
   Genes: 314315.21.peg.838 or 314315.21.peg.918

23. anteisoheptadecanoyl-cardiolipin synthase, EC 2.7.8.-
   2 Phosphatidylglycerol (14-methyl-hexadecanoyl, anteiso-C17) <-> cardiolipin (14-methyl-hexadecanoyl, anteiso-C17) + Glycerol  (cytoplasm)
   Genes: 314315.21.peg.838 or 314315.21.peg.918

24. isotetradecanoyl-cardiolipin synthase, EC 2.7.8.-
   2 Phosphatidylglycerol (12-methyltridecanoyl, iso-C14) <-> cardiolipin (12-methyl-tridecanoyl, iso-C14) + Glycerol  (cytoplasm)
   Genes: 314315.21.peg.838 or 314315.21.peg.918

25. isopentadecanoyl-cardiolipin synthase, EC 2.7.8.-
   2 Phosphatidylglycerol (13-methyltetradecanoyl, iso-C15) <-> cardiolipin (13-methyl-tetradecanoyl, iso-C15) + Glycerol  (cytoplasm)
   Genes: 314315.21.peg.838 or 314315.21.peg.918

26. isohexadecanoyl-cardiolipin synthase, EC 2.7.8.-
   2 Phosphatidylglycerol (14-methylpentadecanoyl, iso-C16) <-> cardiolipin (14-methyl-pentadecanoyl, iso-C16) + Glycerol  (cytoplasm)
   Genes: 314315.21.peg.838 or 314315.21.peg.918

27. isoheptadecanoyl-cardiolipin synthase, EC 2.7.8.-
   2 Phosphatidylglycerol (15-methyl-hexadecanoyl, iso-C17) <-> cardiolipin (15-methyl-hexadecanoyl, iso-C17) + Glycerol  (cytoplasm)
   Genes: 314315.21.peg.838 or 314315.21.peg.918

28. Glycerol Kinase, EC 2.7.1.30
   ATP + Glycerol -> ADP + Glycerol 3-phosphate + proton  (cytoplasm)
   Genes: 314315.21.peg.632

29. glycerol-3-phosphate acyltransferase (C12:0), EC 2.3.1.15
   Dodecanoyl-ACP (n-C12:0ACP) + Glycerol 3-phosphate -> 1-acyl-sn-glycerol 3-phosphate(2-) + acyl carrier protein  (cytoplasm)
   Genes: 314315.21.peg.952 and 314315.21.peg.682

30. 1-tetradecanoyl-sn-glycerol 3-phosphate O-acyltransferase (n-C12:0), EC 2.3.1.51
   1-acyl-sn-glycerol 3-phosphate(2-) + Dodecanoyl-ACP (n-C12:0ACP) -> acyl carrier protein + 1,2-didodecanoyl-sn-glycerol 3-phosphate  (cytoplasm)
   Genes: 314315.21.peg.1240

31. CDP-diacylglycerol synthetase (n-C12:0), EC 2.7.7.41
   CTP + proton + 1,2-didodecanoyl-sn-glycerol 3-phosphate -> CDP-1,2-didodecanoylglycerol + Diphosphate  (cytoplasm)
   Genes: 314315.21.peg.1231

32. Phosphatidylglycerol synthase (n-C12:0), EC 2.7.8.5
   CDP-1,2-didodecanoylglycerol + Glycerol 3-phosphate -> CMP + proton + Phosphatidylglycerophosphate (didodecanoyl, n-C12:0)  (cytoplasm)
   Genes: 314315.21.peg.478

33. Lysophospholipase L1 (2-acylglycerophosphotidate, n-C12:0), EC 3.1.1.5
   1-acyl-sn-glycerol 3-phosphate(2-) + Water -> laurate + Glycerol 3-phosphate + proton  (cytoplasm)
   Genes: 314315.21.peg.1396

34. glycerol-3-phosphate acyltransferase (C14:0), EC 2.3.1.15
   Glycerol 3-phosphate + Myristoyl-ACP (n-C14:0ACP) -> 1-tetradecanoyl-sn-glycerol 3-phosphate + acyl carrier protein  (cytoplasm)
   Genes: 314315.21.peg.952 and 314315.21.peg.682

35. 1-tetradecanoyl-sn-glycerol 3-phosphate O-acyltransferase (n-C14:0), EC 2.3.1.51
   1-tetradecanoyl-sn-glycerol 3-phosphate + Myristoyl-ACP (n-C14:0ACP) -> acyl carrier protein + 1,2-ditetradecanoyl-sn-glycerol 3-phosphate  (cytoplasm)
   Genes: 314315.21.peg.1240

36. Lysophospholipase L1 (2-acylglycerophosphotidate, n-C14:0), EC 3.1.1.5
   1-tetradecanoyl-sn-glycerol 3-phosphate + Water -> Glycerol 3-phosphate + proton + tetradecanoate (n-C14:0)  (cytoplasm)
   Genes: 314315.21.peg.1396

37. glycerol-3-phosphate acyltransferase (C14:1), EC 2.3.1.15
   Glycerol 3-phosphate + cis-tetradec-7-enoyl-[acyl-carrier protein] (n-C14:1) -> 1-tetradec-7-enoyl-sn-glycerol 3-phosphate + acyl carrier protein  (cytoplasm)
   Genes: 314315.21.peg.952 and 314315.21.peg.682

38. 1-tetradec-7-enoyl-sn-glycerol 3-phosphate O-acyltransferase (n-C14:1), EC 2.3.1.51
   1-tetradec-7-enoyl-sn-glycerol 3-phosphate + cis-tetradec-7-enoyl-[acyl-carrier protein] (n-C14:1) -> acyl carrier protein + 1,2-ditetradec-7-enoyl-sn-glycerol 3-phosphate  (cytoplasm)
   Genes: 314315.21.peg.1240

39. CDP-diacylglycerol synthetase (n-C14:1), EC 2.7.7.41
   CTP + proton + 1,2-ditetradec-7-enoyl-sn-glycerol 3-phosphate -> CDP-1,2-ditetradec-7-enoylglycerol + Diphosphate  (cytoplasm)
   Genes: 314315.21.peg.1231

40. Phosphatidylglycerol synthase (n-C14:1), EC 2.7.8.5
   CDP-1,2-ditetradec-7-enoylglycerol + Glycerol 3-phosphate -> CMP + proton + Phosphatidylglycerophosphate (ditetradec-7-enoyl, n-C14:1)  (cytoplasm)
   Genes: 314315.21.peg.478

41. Lysophospholipase L1 (2-acylglycerophosphotidate, n-C14:1), EC 3.1.1.5
   1-tetradec-7-enoyl-sn-glycerol 3-phosphate + Water -> Glycerol 3-phosphate + proton + tetradecenoate (n-C14:1)  (cytoplasm)
   Genes: 314315.21.peg.1396

42. glycerol-3-phosphate acyltransferase (C16:0), EC 2.3.1.15
   Glycerol 3-phosphate + Palmitoyl-ACP (n-C16:0ACP) -> 1-hexadecanoyl-sn-glycerol 3-phosphate + acyl carrier protein  (cytoplasm)
   Genes: 314315.21.peg.952 and 314315.21.peg.682

43. palmitoyl-1-acylglycerol-3-phosphate O-acyltransferase, EC 2.3.1.51
   1-hexadecanoyl-sn-glycerol 3-phosphate + Palmitoyl-CoA (n-C16:0CoA) -> Coenzyme A + 1,2-dihexadecanoyl-sn-glycerol 3-phosphate  (cytoplasm)
   Genes: 314315.21.peg.1240

44. CDP-diacylglycerol synthetase (n-C16:0), EC 2.7.7.41
   CTP + proton + 1,2-dihexadecanoyl-sn-glycerol 3-phosphate -> CDP-1,2-dihexadecanoylglycerol + Diphosphate  (cytoplasm)
   Genes: 314315.21.peg.1231

45. Phosphatidylglycerol synthase (n-C16:0), EC 2.7.8.5
   CDP-1,2-dihexadecanoylglycerol + Glycerol 3-phosphate -> CMP + proton + Phosphatidylglycerophosphate (dihexadecanoyl, n-C16:0)  (cytoplasm)
   Genes: 314315.21.peg.478

46. 1-hexadecanoyl-sn-glycerol 3-phosphate O-acyltransferase (n-C16:0), EC 2.3.1.51
   1-hexadecanoyl-sn-glycerol 3-phosphate + Palmitoyl-ACP (n-C16:0ACP) -> acyl carrier protein + 1,2-dihexadecanoyl-sn-glycerol 3-phosphate  (cytoplasm)
   Genes: 314315.21.peg.1240

47. Lysophospholipase L1 (2-acylglycerophosphotidate, n-C16:0), EC 3.1.1.5
   1-hexadecanoyl-sn-glycerol 3-phosphate + Water -> Glycerol 3-phosphate + proton + Hexadecanoate (n-C16:0)  (cytoplasm)
   Genes: 314315.21.peg.1396

48. glycerol-3-phosphate acyltransferase (C16:1), EC 2.3.1.15
   Glycerol 3-phosphate + cis-hexadec-9-enoyl-[acyl-carrier protein] (n-C16:1) -> 1-hexadec-9-enoyl-sn-glycerol 3-phosphate + acyl carrier protein  (cytoplasm)
   Genes: 314315.21.peg.952 and 314315.21.peg.682

49. 1-hexadec-7-enoyl-sn-glycerol 3-phosphate O-acyltransferase (n-C16:1), EC 2.3.1.51
   1-hexadec-9-enoyl-sn-glycerol 3-phosphate + cis-hexadec-9-enoyl-[acyl-carrier protein] (n-C16:1) -> acyl carrier protein + 1,2-dihexadec-9-enoyl-sn-glycerol 3-phosphate  (cytoplasm)
   Genes: 314315.21.peg.1240

50. CDP-diacylglycerol synthetase (n-C16:1), EC 2.7.7.41
   CTP + proton + 1,2-dihexadec-9-enoyl-sn-glycerol 3-phosphate -> CDP-1,2-dihexadec-9-enoylglycerol + Diphosphate  (cytoplasm)
   Genes: 314315.21.peg.1231

51. Phosphatidylglycerol synthase (n-C16:1), EC 2.7.8.5
   CDP-1,2-dihexadec-9-enoylglycerol + Glycerol 3-phosphate -> CMP + proton + Phosphatidylglycerophosphate (dihexadec-9-enoyl, n-C16:1)  (cytoplasm)
   Genes: 314315.21.peg.478

52. Lysophospholipase L1 (2-acylglycerophosphotidate, n-C16:1), EC 3.1.1.5
   1-hexadec-9-enoyl-sn-glycerol 3-phosphate + Water -> Glycerol 3-phosphate + proton + Hexadecenoate (n-C16:1)  (cytoplasm)
   Genes: 314315.21.peg.1396

53. glycerol-3-phosphate acyltransferase (C18:0), EC 2.3.1.15
   Glycerol 3-phosphate + Octadecanoyl-ACP (n-C18:0ACP) -> 1-octadecanoyl-sn-glycerol 3-phosphate + acyl carrier protein  (cytoplasm)
   Genes: 314315.21.peg.952 and 314315.21.peg.682

54. 1-octadecanoyl-sn-glycerol 3-phosphate O-acyltransferase (n-C18:0), EC 2.3.1.51
   1-octadecanoyl-sn-glycerol 3-phosphate + Octadecanoyl-ACP (n-C18:0ACP) -> acyl carrier protein + 1,2-dioctadecanoyl-sn-glycerol 3-phosphate  (cytoplasm)
   Genes: 314315.21.peg.1240

55. CDP-diacylglycerol synthetase (n-C18:0), EC 2.7.7.41
   CTP + proton + 1,2-dioctadecanoyl-sn-glycerol 3-phosphate -> CDP-1,2-dioctadecanoylglycerol + Diphosphate  (cytoplasm)
   Genes: 314315.21.peg.1231

56. Phosphatidylglycerol synthase (n-C18:0), EC 2.7.8.5
   CDP-1,2-dioctadecanoylglycerol + Glycerol 3-phosphate -> CMP + proton + Phosphatidylglycerophosphate (dioctadecanoyl, n-C18:0)  (cytoplasm)
   Genes: 314315.21.peg.478

57. phosphatidylglycerol phosphate phosphatase (n-C18:0), EC 3.1.3.27
   Water + Phosphatidylglycerophosphate (dioctadecanoyl, n-C18:0) -> Phosphatidylglycerol (dioctadecanoyl, n-C18:0) + hydrogenphosphate  (cytoplasm)

58. Phosphatidylserine syntase (n-C18:0), EC 2.7.8.8
   CDP-1,2-dioctadecanoylglycerol + L-serine -> CMP + proton + phosphatidylserine (dioctadecanoyl, n-C18:0)  (cytoplasm)

59. Phosphatidylserine decarboxylase (n-C18:0), EC 4.1.1.65
   proton + phosphatidylserine (dioctadecanoyl, n-C18:0) -> Carbon dioxide + phosphatidylethanolamine (dioctadecanoyl, n-C18:0)  (cytoplasm)

60. Phosphatidate phosphatase (n-C18:0), EC 3.1.3.4
   Water + 1,2-dioctadecanoyl-sn-glycerol 3-phosphate -> 1,2-Diacyl-sn-glycerol (dioctadecanoyl, n-C18:0) + hydrogenphosphate  (cytoplasm)

61. diacylglycerol kinase (n-C18:0), EC 2.7.1.107
   1,2-Diacyl-sn-glycerol (dioctadecanoyl, n-C18:0) + ATP -> ADP + proton + 1,2-dioctadecanoyl-sn-glycerol 3-phosphate  (cytoplasm)
   Genes: 314315.21.peg.853

62. Lysophospholipase L1 (2-acylglycerophosphotidate, n-C18:0), EC 3.1.1.5
   1-octadecanoyl-sn-glycerol 3-phosphate + Water -> Glycerol 3-phosphate + proton + octadecanoate (n-C18:0)  (cytoplasm)
   Genes: 314315.21.peg.1396

63. glycerol-3-phosphate acyltransferase (C18:1), EC 2.3.1.15
   Glycerol 3-phosphate + cis-octadec-11-enoyl-[acyl-carrier protein] (n-C18:1) -> 1-octadec-11-enoyl-sn-glycerol 3-phosphate + acyl carrier protein  (cytoplasm)
   Genes: 314315.21.peg.952 and 314315.21.peg.682

64. 1-octadec-7-enoyl-sn-glycerol 3-phosphate O-acyltransferase (n-C18:1), EC 2.3.1.51
   1-octadec-11-enoyl-sn-glycerol 3-phosphate + cis-octadec-11-enoyl-[acyl-carrier protein] (n-C18:1) -> acyl carrier protein + 1,2-dioctadec-11-enoyl-sn-glycerol 3-phosphate  (cytoplasm)
   Genes: 314315.21.peg.1240

65. CDP-diacylglycerol synthetase (n-C18:1), EC 2.7.7.41
   CTP + proton + 1,2-dioctadec-11-enoyl-sn-glycerol 3-phosphate -> CDP-1,2-dioctadec-11-enoylglycerol + Diphosphate  (cytoplasm)
   Genes: 314315.21.peg.1231

66. Phosphatidylglycerol synthase (n-C18:1), EC 2.7.8.5
   CDP-1,2-dioctadec-11-enoylglycerol + Glycerol 3-phosphate -> CMP + proton + Phosphatidylglycerophosphate (dioctadec-11-enoyl, n-C18:1)  (cytoplasm)
   Genes: 314315.21.peg.478

67. Lysophospholipase L1 (2-acylglycerophosphotidate, n-C18:1), EC 3.1.1.5
   1-octadec-11-enoyl-sn-glycerol 3-phosphate + Water -> Glycerol 3-phosphate + proton + octadecenoate (n-C18:1)  (cytoplasm)
   Genes: 314315.21.peg.1396

68. anteisopentadecanoyl-glycerol-3-phosphate O-acyltransferase, EC 2.3.1.15
   fa4coa,Anteiso-C15:0 CoA Anteisopentadecanoyl-CoA + Glycerol 3-phosphate + proton -> 1-anteisopentadecanoyl-sn-glycerol 3-phosphate (12-methyl-tetradecanoyl, anteiso-C15) + Coenzyme A  (cytoplasm)
   Genes: 314315.21.peg.952 and 314315.21.peg.682

69. anteisopentadecanoyl-1-acylglycerol-3-phosphate O-acyltransferase, EC 2.3.1.51
   1-anteisopentadecanoyl-sn-glycerol 3-phosphate (12-methyl-tetradecanoyl, anteiso-C15) + fa4coa,Anteiso-C15:0 CoA Anteisopentadecanoyl-CoA -> Coenzyme A + proton + 1,2-dianteisopentadecanoyl-sn-glycerol 3-phosphate (12-methyl-tetradecanoyl, anteiso-C15)  (cytoplasm)
   Genes: 314315.21.peg.1240

70. anteisopentadecanoyl-phosphatidate cytidylyltransferase, EC 2.7.7.41
   CTP + proton + 1,2-dianteisopentadecanoyl-sn-glycerol 3-phosphate (12-methyl-tetradecanoyl, anteiso-C15) -> CDP-1,2-dianteisopentadecanoylglycerol (12-methyl-tetradecanoyl, anteiso-C15) + Diphosphate  (cytoplasm)
   Genes: 314315.21.peg.1231

71. anteisopentadecanoyl-CDPdiacylglycerolsn-glycerol-3-phosphate 3-phosphatidyltransferase, EC 2.7.8.5
   CDP-1,2-dianteisopentadecanoylglycerol (12-methyl-tetradecanoyl, anteiso-C15) + Glycerol 3-phosphate -> CMP + proton + Phosphatidylglycerophosphate (12-methyl-tetradecanoyl, anteiso-C15)  (cytoplasm)
   Genes: 314315.21.peg.478

72. anteisoheptadecanoyl-glycerol-3-phosphate O-acyltransferase, EC 2.3.1.15
   fa12coa,Anteiso-C17:0 CoA Anteisoheptadecanoyl-CoA + Glycerol 3-phosphate -> 1-anteisoheptadecanoyl-sn-glycerol 3-phosphate (14-methyl-hexadecanoyl, anteiso-C17) + Coenzyme A  (cytoplasm)
   Genes: 314315.21.peg.952 and 314315.21.peg.682

73. anteisoheptadecanoyl-1-acylglycerol-3-phosphate O-acyltransferase, EC 2.3.1.51
   1-anteisoheptadecanoyl-sn-glycerol 3-phosphate (14-methyl-hexadecanoyl, anteiso-C17) + fa12coa,Anteiso-C17:0 CoA Anteisoheptadecanoyl-CoA -> Coenzyme A + 1,2-dianteisoheptadecanoyl-sn-glycerol 3-phosphate (14-methyl-hexadecanoyl, anteiso-C17)  (cytoplasm)
   Genes: 314315.21.peg.1240

74. anteisoheptadecanoyl-phosphatidate cytidylyltransferase, EC 2.7.7.41
   CTP + proton + 1,2-dianteisoheptadecanoyl-sn-glycerol 3-phosphate (14-methyl-hexadecanoyl, anteiso-C17) -> CDP-1,2-dianteisoheptadecanoylglycerol (14-methyl-hexadecanoyl, anteiso-C17) + Diphosphate  (cytoplasm)
   Genes: 314315.21.peg.1231

75. anteisoheptadecanoyl-CDPdiacylglycerolsn-glycerol-3-phosphate 3-phosphatidyltransferase, EC 2.7.8.5
   CDP-1,2-dianteisoheptadecanoylglycerol (14-methyl-hexadecanoyl, anteiso-C17) + Glycerol 3-phosphate -> CMP + proton + Phosphatidylglycerophosphate (14-methyl-hexadecanoyl, anteiso-C17)  (cytoplasm)
   Genes: 314315.21.peg.478

76. anteisoheptadecanoyl-Phosphatidylglycerophosphate phosphohydrolase, EC 3.1.3.27
   Water + Phosphatidylglycerophosphate (14-methyl-hexadecanoyl, anteiso-C17) -> Phosphatidylglycerol (14-methyl-hexadecanoyl, anteiso-C17) + hydrogenphosphate  (cytoplasm)

77. anteisoheptadecanoyl-CDPdiacylglycerol-serine O-phosphatidyltransferase, EC 2.7.8.8
   CDP-1,2-dianteisoheptadecanoylglycerol (14-methyl-hexadecanoyl, anteiso-C17) + L-serine -> CMP + proton + Phosphatidylserine (14-methyl-hexadecanoyl, anteiso-C17)  (cytoplasm)

78. anteisoheptadecanoyl-phosphatidylserine decarboxylase, EC 4.1.1.65
   proton + Phosphatidylserine (14-methyl-hexadecanoyl, anteiso-C17) -> Carbon dioxide + Phosphatidylethanolamine (14-methyl-hexadecanoyl, anteiso-C17)  (cytoplasm)

79. anteisoheptadecanoyl-phosphatidic acid phosphatase, EC 3.1.3.4
   Water + 1,2-dianteisoheptadecanoyl-sn-glycerol 3-phosphate (14-methyl-hexadecanoyl, anteiso-C17) -> 1,2-Dianteisoheptadecanoyl-sn-glycerol + hydrogenphosphate  (cytoplasm)

80. anteisoheptadecanoyl-UDP-glucosyltransferase (monoglucosyl)
   1,2-Dianteisoheptadecanoyl-sn-glycerol + UDPglucose <-> proton + Monoglucosyl-1,2 dianteisoheptadecanoylglycerol + UDP  (cytoplasm)

81. anteisoheptadecanoyl-UDP-glucosyltransferase (diglucosyl)
   Monoglucosyl-1,2 dianteisoheptadecanoylglycerol + UDPglucose <-> Diglucosyl-1,2 dianteisoheptadecanoylglycerol + proton + UDP  (cytoplasm)